Fatty acid activation in an organism or community that the file does not name
Subsystem of SRR9206141.asm1 (Gibbons-Lab/2021_microbiome_course_data), a genome-scale metabolic model of an organism or community that the file does not name. It holds 7 reactions and 5 genes.
The model file names no subsystems; reactions are grouped by the subsystem or pathway that their identifiers have in BiGG, VMH, KEGG or MetaCyc, so a group may be only a fragment of its pathway.

1. Fatty acid  CoA ligase  hexadecanoate, EC 6.2.1.3
   ATP + Coenzyme A + Hexadecanoate (n-C16:0) -> AMP + Palmitoyl-CoA (n-C16:0CoA) + Diphosphate  (cytosol)
   Genes: k141_1_18 or k141_37_15 or k141_54_169 or k141_54_93 or k141_92_88

2. Fatty acid  CoA ligase  hexadecenoate
   ATP + Coenzyme A + Hexadecenoate (n-C16:1) -> AMP + Hexadecenoyl-CoA (n-C16:1CoA) + Diphosphate  (cytosol)
   Genes: k141_1_18 or k141_37_15 or k141_54_169 or k141_54_93 or k141_92_88

3. Fatty acid  CoA ligase  octadecanoate, EC 6.2.1.3
   ATP + Coenzyme A + Octadecanoate (n-C18:0) -> AMP + Diphosphate + Stearoyl-CoA (n-C18:0CoA)  (cytosol)
   Genes: k141_1_18 or k141_37_15 or k141_54_169 or k141_54_93 or k141_92_88

4. Fatty acid  CoA ligase  octadecenoate
   ATP + Coenzyme A + Octadecenoate (n-C18:1) -> AMP + Octadecenoyl-CoA (n-C18:1CoA) + Diphosphate  (cytosol)
   Genes: k141_1_18 or k141_37_15 or k141_54_169 or k141_54_93 or k141_92_88

5. Fatty-acid--CoA ligase
   ATP + Coenzyme A + Vaccenic acid -> AMP + Diphosphate + Vaccenyl coenzyme A  (cytosol)
   Genes: k141_37_15 or k141_54_169 or k141_92_88

6. Linoleic acid:CoA ligase (AMP-forming), EC 6.2.1.3
   ATP + Coenzyme A + Linoleic acid (all cis C18:2) n-6 -> AMP + Linoleic coenzyme A + Diphosphate  (cytosol)
   Genes: k141_1_18 or k141_37_15 or k141_54_169 or k141_54_93 or k141_92_88

7. Fatty-acid--CoA ligase (octanoate), EC 6.2.1.3
   ATP + Coenzyme A + Octanoate (n-C8:0) -> AMP + Octanoyl-CoA (n-C8:0CoA) + Diphosphate  (cytosol)
   Genes: k141_1_18 or k141_37_15 or k141_54_169 or k141_54_93 or k141_92_88